Membrane Lipid Metabolism in an organism or community that the file does not name
Subsystem of SRR9220721.asm1 (Gibbons-Lab/2021_microbiome_course_data), a genome-scale metabolic model of an organism or community that the file does not name. It holds 57 reactions and 22 genes.
The model file names no subsystems; reactions are grouped by the subsystem or pathway that their identifiers have in BiGG, VMH, KEGG or MetaCyc, so a group may be only a fragment of its pathway.

- FAD + Stearoyl-CoA (n-C18:0CoA) <=> FADH2 + Trans-Octadec-2-enoyl-CoA in the cytosol. Acyl-CoA dehydrogenase (octadecanoyl-CoA), encoded by k141_106_6 or k141_186_156. Rhea 40843, 40844; MetaNetX MNXR95317.
- Octadecenoyl-CoA (n-C18:1CoA) <=> Trans-Octadec-2-enoyl-CoA in the cytosol. 3-cis-2-trans-enoyl-CoA isomerase (EC 5.3.3.8), encoded by k141_160_210 or k141_186_153 or k141_80_75. MetaNetX MNXR96942.
- (S)-3-Hydroxyoctadecanoyl-CoA <=> H2O + Trans-Octadec-2-enoyl-CoA in the cytosol. 3-hydroxyacyl-CoA dehydratase (3-hydroxyoctadecanoyl-CoA) (EC 4.2.1.134, 4.2.1.17), encoded by k141_160_135 or k141_160_210 or k141_186_153 or k141_80_75. MetaNetX MNXR97893.
- Tetradecenoyl-CoA (n-C14:1CoA) <=> Trans-Tetradec-2-enoyl-CoA in the cytosol. 3-cis-2-trans-enoyl-CoA isomerase (EC 5.3.3.8), encoded by k141_160_210 or k141_186_153 or k141_80_75. MetaNetX MNXR96940.
- FAD + Tetradecanoyl-CoA (n-C14:0CoA) <=> FADH2 + Trans-Tetradec-2-enoyl-CoA in the cytosol. Acyl-CoA dehydrogenase (tetradecanoyl-CoA) (EC 1.3.3.6, 1.3.8.7, 1.3.8.8, 1.3.8.9, 1.3.99.-, 1.3.99.3), encoded by k141_106_6 or k141_186_156. Rhea 28358, 28359; KEGG R03990; MetaNetX MNXR95300.
- (S)-3-Hydroxytetradecanoyl-CoA <=> H2O + Trans-Tetradec-2-enoyl-CoA in the cytosol. 3-hydroxyacyl-CoA dehydratase (3-hydroxytetradecanoyl-CoA) (EC 4.2.1.17, 4.2.1.74), encoded by k141_160_135 or k141_160_210 or k141_186_153 or k141_202_65 or k141_80_75. Rhea 31171, 31172; KEGG R04740; MetaNetX MNXR97891.
- Hexadecenoyl-CoA (n-C16:1CoA) <=> Trans-Hexadec-2-enoyl-CoA in the cytosol. 3-cis-2-trans-enoyl-CoA isomerase (EC 5.3.3.8), encoded by k141_160_210 or k141_186_153 or k141_80_75. MetaNetX MNXR96941.
- FAD + Palmitoyl-CoA (n-C16:0CoA) <=> FADH2 + Trans-Hexadec-2-enoyl-CoA in the cytosol. Acyl-CoA dehydrogenase (hexadecanoyl-CoA) (EC 1.3.3.6, 1.3.8.7, 1.3.8.8, 1.3.8.9, 1.3.99.-, 1.3.99.3), encoded by k141_106_6 or k141_186_156. Rhea 30747, 30748; KEGG R01279; MetaNetX MNXR95301.
- (S)-3-Hydroxyhexadecanoyl-CoA <=> H2O + Trans-Hexadec-2-enoyl-CoA in the cytosol. 3-hydroxyacyl-CoA dehydratase (3-hydroxyhexadecanoyl-CoA) (EC 4.2.1.17, 4.2.1.74), encoded by k141_160_135 or k141_160_210 or k141_186_153 or k141_202_65 or k141_80_75. Rhea 31163, 31164; KEGG R04738; MetaNetX MNXR97892.
- 3-Oxododecanoyl-CoA + CoA => Acetyl-CoA + Decanoyl-CoA (n-C10:0CoA) in the cytosol. 3-ketoacyl-CoA thiolase, encoded by k141_160_134 or k141_206_27 or k141_80_74.
- 2 Acetyl-CoA <=> Acetoacetyl-CoA + CoA in the cytosol. Acetyl-CoA C-acetyltransferase (EC 2.3.1.9), encoded by k141_160_134 or k141_202_156 or k141_206_27 or k141_80_74. Rhea 21036, 21037; KEGG R00238; MetaNetX MNXR95194.
- Acetoacetyl-CoA + H+ + NADH <=> (S)-3-Hydroxybutanoyl-CoA + NAD+ in the cytosol. 3-hydroxyacyl-CoA dehydrogenase (acetoacetyl-CoA) (EC 1.1.1.35), encoded by k141_160_135 or k141_195_178 or k141_80_75. Rhea 30799, 30800; KEGG R01975; MetaNetX MNXR100541.
- (S)-3-Hydroxybutanoyl-CoA <=> Crotonoyl-CoA + H2O in the cytosol. 3-hydroxyacyl-CoA dehydratase (3-hydroxybutanoyl-CoA) (EC 4.2.1.150, 4.2.1.17, 4.2.1.55), encoded by k141_160_135 or k141_160_210 or k141_186_153 or k141_80_75. Rhea 26558, 26559; KEGG R03026; MetaNetX MNXR97883.
- Crotonoyl-CoA + FADH2 => Butanoyl-CoA + FAD in the cytosol. Acyl-CoA dehydrogenase (butanoyl-CoA), encoded by k141_149_300 or k141_149_304.
- Acetyl-CoA + Butanoyl-CoA <=> 3-Oxohexanoyl-CoA + CoA in the cytosol. Acetyl-CoA C-acyltransferase (butanoyl-CoA) (r) (EC 2.3.1.16, 2.3.1.9), encoded by k141_160_134 or k141_202_156 or k141_206_27 or k141_80_74. Rhea 31111, 31112; KEGG R01177; MetaNetX MNXR95196.
- 3-Oxohexanoyl-CoA + CoA => Acetyl-CoA + Butanoyl-CoA in the cytosol. 3-ketoacyl-CoA thiolase, encoded by k141_160_134 or k141_206_27 or k141_80_74.
- Acetyl-CoA + Hexanoyl-CoA (n-C6:0CoA) <=> 3-Oxooctanoyl-CoA + CoA in the cytosol. Acetyl-CoA C-acyltransferase (hexanoyl-CoA) (r) (EC 2.3.1.9), encoded by k141_160_134 or k141_202_156 or k141_206_27 or k141_80_74. MetaNetX MNXR95197.
- 3-Oxooctanoyl-CoA + CoA => Acetyl-CoA + Hexanoyl-CoA (n-C6:0CoA) in the cytosol. 3-ketoacyl-CoA thiolase, encoded by k141_160_134 or k141_206_27 or k141_80_74.
- Acetyl-CoA + Octanoyl-CoA (n-C8:0CoA) <=> 3-Oxodecanoyl-CoA + CoA in the cytosol. Acetyl-CoA C-acyltransferase (octanoyl-CoA) (r) (EC 2.3.1.16, 2.3.1.9), encoded by k141_160_134 or k141_202_156 or k141_206_27 or k141_80_74. Rhea 31087, 31088; KEGG R03778; MetaNetX MNXR95198.
- 3-Oxodecanoyl-CoA + CoA => Acetyl-CoA + Octanoyl-CoA (n-C8:0CoA) in the cytosol. 3-ketoacyl-CoA thiolase, encoded by k141_160_134 or k141_206_27 or k141_80_74.
- Acetyl-CoA + Decanoyl-CoA (n-C10:0CoA) <=> 3-Oxododecanoyl-CoA + CoA in the cytosol. Acetyl-CoA C-acyltransferase (decanoyl-CoA) (r) (EC 2.3.1.9), encoded by k141_160_134 or k141_202_156 or k141_206_27 or k141_80_74. MetaNetX MNXR95199.
- 3-Oxododecanoyl-CoA + H+ + NADH <=> (S)-3-Hydroxydodecanoyl-CoA + NAD+ in the cytosol. 3-hydroxyacyl-CoA dehydrogenase (3-oxododecanoyl-CoA) (EC 1.1.1.211, 1.1.1.35), encoded by k141_160_135 or k141_80_75. Rhea 31179, 31180; KEGG R04741; MetaNetX MNXR100546.
- (S)-3-Hydroxydodecanoyl-CoA <=> Trans-Dodec-2-enoyl-CoA + H2O in the cytosol. 3-hydroxyacyl-CoA dehydratase (3-hydroxydodecanoyl-CoA) (EC 4.2.1.17, 4.2.1.74), encoded by k141_160_135 or k141_160_210 or k141_186_153 or k141_80_75. Rhea 31075, 31076; KEGG R04170; MetaNetX MNXR97890.
- Dodecanoyl-CoA (n-C12:0CoA) + FAD <=> Trans-Dodec-2-enoyl-CoA + FADH2 in the cytosol. Acyl-CoA dehydrogenase (dodecanoyl-CoA) (EC 1.3.3.6, 1.3.8.7, 1.3.8.8, 1.3.99.-, 1.3.99.3), encoded by k141_106_6 or k141_186_156. Rhea 31039, 31040; KEGG R03857; MetaNetX MNXR95299.
- (S)-3-Hydroxydodecanoyl-CoA + NAD+ => 3-Oxododecanoyl-CoA + H+ + NADH in the cytosol. 3-hydroxyacyl-CoA dehydrogenase (3-oxododecanoyl-CoA) (EC 1.1.1.211, 1.1.1.35), encoded by k141_160_135 or k141_80_75. Rhea 31179, 31180; KEGG R04741; MetaNetX MNXR100546.
- Acetyl-CoA + Dodecanoyl-CoA (n-C12:0CoA) <=> 3-Oxotetradecanoyl-CoA + CoA in the cytosol. Acetyl-CoA C-acyltransferase (dodecanoyl-CoA) (r) (EC 2.3.1.16, 2.3.1.9), encoded by k141_160_134 or k141_202_156 or k141_206_27 or k141_80_74. Rhea 31091, 31092; KEGG R03858; MetaNetX MNXR95201.
- 3-Oxotetradecanoyl-CoA + CoA => Acetyl-CoA + Dodecanoyl-CoA (n-C12:0CoA) in the cytosol. 3-ketoacyl-CoA thiolase, encoded by k141_160_134 or k141_206_27 or k141_80_74.
- Acetyl-CoA + Tetradecanoyl-CoA (n-C14:0CoA) <=> 3-Oxohexadecanoyl-CoA + CoA in the cytosol. Acetyl-CoA C-acyltransferase (tetradecanoyl-CoA) (r) (EC 2.3.1.155, 2.3.1.16, 2.3.1.9), encoded by k141_160_134 or k141_202_156 or k141_206_27 or k141_80_74. Rhea 18161, 18162; KEGG R03991; MetaNetX MNXR95203.
- 3-Oxohexadecanoyl-CoA + CoA => Acetyl-CoA + Tetradecanoyl-CoA (n-C14:0CoA) in the cytosol. 3-ketoacyl-CoA thiolase, encoded by k141_160_134 or k141_206_27 or k141_80_74.
- 3-Oxooctadecanoyl-CoA + CoA <=> Acetyl-CoA + Palmitoyl-CoA (n-C16:0CoA) in the cytosol. Acetyl-CoA acyltransferase (hexadecanoyl-CoA), (r), encoded by k141_160_134 or k141_202_156 or k141_206_27 or k141_80_74. Rhea 35279, 35280; MetaNetX MNXR95204.
- Acetyl-CoA + ATP + Bicarbonate => ADP + H+ + Malonyl CoA + Phosphate in the cytosol. Acetyl-CoA carboxylase (EC 6.4.1.2), encoded by k141_122_231 or k141_122_232 or k141_160_159 or k141_186_297 or (k141_122_231 and k141_122_232) or (k141_122_232 and k141_160_159) or (k141_122_232 and k141_186_297) or (k141_122_231 and k141_122_232 and k141_160_159 and k141_186_297). Rhea 11308, 11309; KEGG R00742; MetaNetX MNXR95219.
- Acyl carrier protein + Malonyl CoA <=> CoA + Malonyl-[acyl-carrier protein] in the cytosol. Malonyl-CoA-ACP transacylase (EC 2.3.1.-, 2.3.1.0, 2.3.1.39, 2.3.1.85, 2.3.1.86), encoded by k141_149_23 or k141_162_4 or (k141_162_2 and k141_162_4). KEGG R01626; MetaNetX MNXR101421.
- Acetyl-CoA + Oxalate <=> Acetate + Oxalyl-CoA in the cytosol. Acetyl-CoA:oxalate CoA-transferase, encoded by k141_160_118.
- Acetyl-CoA + Propanoyl-CoA <=> 3-Ocopentanoyl-CoA + CoA in the cytosol. Acetyl-CoA C-acyltransferase (3-oxovaleryl-CoA), encoded by k141_202_156 or k141_206_27 or k141_80_74. MetaNetX MNXR105195.
- 3-Ocopentanoyl-CoA + H+ + NADH <=> 3-Hydroxypentoyl-CoA + NAD+ in the cytosol. 3-hydroxyacyl-CoA dehydrogenase (3-hydroxyacyl-CoA dehydrogenase (3-oxovaleryl-CoA)), encoded by k141_80_75. MetaNetX MNXR100745.
- 3-Hydroxypentoyl-CoA <=> H2O + Pent-2-enoyl-CoA in the cytosol. 3-hydroxyacyl-CoA dehydratase (3-hydroxypentanoyl-CoA), encoded by k141_160_210 or k141_186_153 or k141_80_75. MetaNetX MNXR105198.
- 3-Oxohexadecanoyl-CoA + H+ + NADH <=> (S)-3-Hydroxyhexadecanoyl-CoA + NAD+ in the cytosol. 3-hydroxyacyl-CoA dehydrogenase (3-oxohexadecanoyl-CoA) (EC 1.1.1.211, 1.1.1.35), encoded by k141_160_135 or k141_80_75. Rhea 31159, 31160; KEGG R04737; MetaNetX MNXR100548.
- (S)-3-Hydroxyhexadecanoyl-CoA + NAD+ => 3-Oxohexadecanoyl-CoA + H+ + NADH in the cytosol. 3-hydroxyacyl-CoA dehydrogenase (3-oxohexadecanoyl-CoA) (EC 1.1.1.211, 1.1.1.35), encoded by k141_160_135 or k141_80_75. Rhea 31159, 31160; KEGG R04737; MetaNetX MNXR100548.
- 3-Oxotetradecanoyl-CoA + H+ + NADH <=> (S)-3-Hydroxytetradecanoyl-CoA + NAD+ in the cytosol. 3-hydroxyacyl-CoA dehydrogenase (3-oxotetradecanoyl-CoA) (EC 1.1.1.211, 1.1.1.35), encoded by k141_160_135 or k141_80_75. Rhea 31167, 31168; KEGG R04739; MetaNetX MNXR100547.
- (S)-3-Hydroxytetradecanoyl-CoA + NAD+ => 3-Oxotetradecanoyl-CoA + H+ + NADH in the cytosol. 3-hydroxyacyl-CoA dehydrogenase (3-oxotetradecanoyl-CoA) (EC 1.1.1.211, 1.1.1.35), encoded by k141_160_135 or k141_80_75. Rhea 31167, 31168; KEGG R04739; MetaNetX MNXR100547.
- FAD + Octanoyl-CoA (n-C8:0CoA) <=> FADH2 + Trans-Oct-2-enoyl-CoA in the cytosol. Acyl-CoA dehydrogenase (octanoyl-CoA) (EC 1.3.3.6, 1.3.8.7, 1.3.8.8, 1.3.99.-, 1.3.99.3), encoded by k141_106_6 or k141_186_156. Rhea 30943, 30944; KEGG R03777; MetaNetX MNXR95304.
- (S)-3-Hydroxyoctanoyl-CoA <=> H2O + Trans-Oct-2-enoyl-CoA in the cytosol. 3-hydroxyacyl-CoA dehydratase (3-hydroxyoctanoyl-CoA) (EC 4.2.1.17, 4.2.1.74), encoded by k141_160_135 or k141_160_210 or k141_186_153 or k141_202_65 or k141_80_75. Rhea 31199, 31200; KEGG R04746; MetaNetX MNXR97888.
- 3-Oxodecanoyl-CoA + H+ + NADH <=> (S)-3-Hydroxydecanoyl-CoA + NAD+ in the cytosol. 3-hydroxyacyl-CoA dehydrogenase (3-oxodecanoyl-CoA) (EC 1.1.1.211, 1.1.1.35), encoded by k141_160_135 or k141_80_75. Rhea 31187, 31188; KEGG R04743; MetaNetX MNXR100545.
- (S)-3-Hydroxydecanoyl-CoA <=> Trans-Dec-2-enoyl-CoA + H2O in the cytosol. 3-hydroxyacyl-CoA dehydratase (3-hydroxydecanoyl-CoA) (EC 4.2.1.17, 4.2.1.74), encoded by k141_160_135 or k141_160_210 or k141_186_153 or k141_202_65 or k141_80_75. Rhea 31191, 31192; KEGG R04744; MetaNetX MNXR97889.
- Decanoyl-CoA (n-C10:0CoA) + FAD <=> Trans-Dec-2-enoyl-CoA + FADH2 in the cytosol. Acyl-CoA dehydrogenase (decanoyl-CoA) (EC 1.3.99.3), encoded by k141_106_6 or k141_186_156. MetaNetX MNXR95298.
- (S)-3-Hydroxydecanoyl-CoA + NAD+ => 3-Oxodecanoyl-CoA + H+ + NADH in the cytosol. 3-hydroxyacyl-CoA dehydrogenase (3-oxodecanoyl-CoA) (EC 1.1.1.211, 1.1.1.35), encoded by k141_160_135 or k141_80_75. Rhea 31187, 31188; KEGG R04743; MetaNetX MNXR100545.
- FAD + Hexanoyl-CoA (n-C6:0CoA) <=> FADH2 + Trans-Hex-2-enoyl-CoA in the cytosol. Acyl-CoA dehydrogenase (hexanoyl-CoA) (EC 1.3.99.3), encoded by k141_106_6 or k141_186_156. MetaNetX MNXR95303.
- (S)-3-Hydroxyhexanoyl-CoA <=> H2O + Trans-Hex-2-enoyl-CoA in the cytosol. 3-hydroxyacyl-CoA dehydratase (3-hydroxyhexanoyl-CoA) (EC 4.2.1.17, 4.2.1.74), encoded by k141_160_135 or k141_160_210 or k141_186_153 or k141_202_65 or k141_80_75. Rhea 30547, 30548; KEGG R04749; MetaNetX MNXR97886.
- 3-Oxooctanoyl-CoA + H+ + NADH <=> (S)-3-Hydroxyoctanoyl-CoA + NAD+ in the cytosol. 3-hydroxyacyl-CoA dehydrogenase (3-oxooctanoyl-CoA) (EC 1.1.1.211, 1.1.1.35), encoded by k141_160_135 or k141_80_75. Rhea 31195, 31196; KEGG R04745; MetaNetX MNXR100544.
- (S)-3-Hydroxyoctanoyl-CoA + NAD+ => 3-Oxooctanoyl-CoA + H+ + NADH in the cytosol. 3-hydroxyacyl-CoA dehydrogenase (3-oxooctanoyl-CoA) (EC 1.1.1.211, 1.1.1.35), encoded by k141_160_135 or k141_80_75. Rhea 31195, 31196; KEGG R04745; MetaNetX MNXR100544.
- Butanoyl-CoA + FAD => Crotonoyl-CoA + FADH2 in the cytosol. Acyl-CoA dehydrogenase (butanoyl-CoA) (EC 1.3.3.6, 1.3.8.1, 1.3.8.7, 1.3.99.-, 1.3.99.3), encoded by k141_106_6 or k141_186_156. Rhea 24004, 24005; KEGG R01175; MetaNetX MNXR95302.
- 3-Oxohexanoyl-CoA + H+ + NADH <=> (S)-3-Hydroxyhexanoyl-CoA + NAD+ in the cytosol. 3-hydroxyacyl-CoA dehydrogenase (3-oxohexanoyl-CoA) (EC 1.1.1.211, 1.1.1.35), encoded by k141_160_135 or k141_80_75. Rhea 31143, 31144; KEGG R04748; MetaNetX MNXR100543.
- (S)-3-Hydroxyhexanoyl-CoA + NAD+ => 3-Oxohexanoyl-CoA + H+ + NADH in the cytosol. 3-hydroxyacyl-CoA dehydrogenase (3-oxohexanoyl-CoA) (EC 1.1.1.211, 1.1.1.35), encoded by k141_160_135 or k141_80_75. Rhea 31143, 31144; KEGG R04748; MetaNetX MNXR100543.
- (S)-3-Hydroxybutanoyl-CoA + NAD+ => Acetoacetyl-CoA + H+ + NADH in the cytosol. 3-hydroxyacyl-CoA dehydrogenase (acetoacetyl-CoA) (EC 1.1.1.35), encoded by k141_160_135 or k141_80_75. Rhea 30799, 30800; KEGG R01975; MetaNetX MNXR100541.
- Acetoacetyl-CoA + CoA => 2 Acetyl-CoA in the cytosol. 3-ketoacyl-CoA thiolase (EC 2.3.1.9), encoded by k141_160_134 or k141_206_27 or k141_80_74. Rhea 21036, 21037; KEGG R00238; MetaNetX MNXR95194.
- 3-Oxooctadecanoyl-CoA + H+ + NADH <=> (S)-3-Hydroxyoctadecanoyl-CoA + NAD+ in the cytosol. 3-hydroxyacyl-CoA dehydrogenase (3-oxooctadecanoyl-CoA), peroxisomal (EC 1.1.1.35), encoded by k141_160_135 or k141_80_75. MetaNetX MNXR100549.
- (S)-3-Hydroxyoctadecanoyl-CoA + NAD+ => 3-Oxooctadecanoyl-CoA + H+ + NADH in the cytosol. 3-hydroxyacyl-CoA dehydrogenase (3-oxooctadecanoyl-CoA) (EC 1.1.1.35), encoded by k141_160_135 or k141_186_153 or k141_80_75. MetaNetX MNXR100549.